Pathway: Metabolic pathways - Riemerella anatipestifer RA-CH-2 (part 4 of 5)
KEGG pathway rae01100
Organism: Riemerella anatipestifer RA-CH-2 (Prokaryotes > Bacteria > Bacteroidota > Riemerella)
Projected from a reference pathway through KEGG orthologs, so not all of it need apply to this organism.

Further reactions
- N-Carbamoyl-L-aspartate <=> (S)-Dihydroorotate. (S)-Dihydroorotate + H2O <=> N-Carbamoyl-L-aspartate (R01993, EC 3.5.2.3). Catalysed by dihydroorotase: G148_0755.
- (S)-Dihydroorotate <=> Orotate. (S)-Dihydroorotate + Quinone <=> Orotate + Hydroquinone (R01868, EC 1.3.5.2). Catalysed by dihydroorotate dehydrogenase: G148_0045.
- Orotate + 5-Phospho-alpha-D-ribose 1-diphosphate <=> Orotidine 5'-phosphate. Orotidine 5'-phosphate + Diphosphate <=> Orotate + 5-Phospho-alpha-D-ribose 1-diphosphate (R01870, EC 2.4.2.10). Catalysed by uridine monophosphate synthetase: G148_1442.
- Orotidine 5'-phosphate <=> UMP. Orotidine 5'-phosphate <=> UMP + CO2 (R00965, EC 4.1.1.23). Catalysed by uridine monophosphate synthetase: G148_1442.
- 5-Hydroxyisourate <=> 5-Hydroxy-2-oxo-4-ureido-2,5-dihydro-1H-imidazole-5-carboxylate. 5-Hydroxyisourate + H2O <=> 5-Hydroxy-2-oxo-4-ureido-2,5-dihydro-1H-imidazole-5-carboxylate (R06601, EC 3.5.2.17). Catalysed by 5-hydroxyisourate hydrolase: G148_0471, G148_1255, G148_1258, G148_1513.
- ADP-glucose <=> Amylose. ADP-glucose + Amylose <=> ADP + Amylose (R02421, EC 2.4.1.21). Catalysed by starch synthase: G148_1946.
- S-Adenosyl-L-homocysteine <=> S-Ribosyl-L-homocysteine. S-Adenosyl-L-homocysteine + H2O <=> S-Ribosyl-L-homocysteine + Adenine (R00194, EC 3.2.2.9). Catalysed by adenosylhomocysteine nucleosidase: G148_1920.
- 7,8-Dihydroneopterin 3'-triphosphate <=> 6-Pyruvoyltetrahydropterin. 7,8-Dihydroneopterin 3'-triphosphate <=> 6-Pyruvoyltetrahydropterin + Triphosphate (R04286, EC 4.2.3.12). Catalysed by 6-pyruvoyltetrahydropterin/6-carboxytetrahydropterin synthase: G148_0785.
- Ammonia <=> L-Glutamine. ATP + L-Glutamate + Ammonia <=> ADP + Orthophosphate + L-Glutamine (R00253, EC 6.3.1.2). Catalysed by glutamine synthetase: G148_0327.
- (2R)-3-Sulfolactate <=> 3-Sulfopyruvate. (2R)-3-Sulfolactate + NAD+ <=> 3-Sulfopyruvate + NADH + H+ (R07136, EC 1.1.1.37). Catalysed by malate dehydrogenase: G148_0992.
- 1-Dephospho-KDO2-lipid A <=> 1-PEtN-KDO2-lipid A. Phosphatidylethanolamine + 1-Dephospho-KDO2-lipid A <=> Diacylglycerol + 1-PEtN-KDO2-lipid A (R12202, EC 2.7.8.43). Catalysed by lipid A ethanolaminephosphotransferase: G148_1670.
- L-Serine <=> Pyruvate. L-Serine <=> Pyruvate + Ammonia (R00220, EC 4.3.1.17). Catalysed by L-serine dehydratase: G148_1896.
- 3-Aminopropanal <=> beta-Alanine. 3-Aminopropanal + NAD+ + H2O <=> beta-Alanine + NADH + H+ (R00904, EC 1.2.1.3). Catalysed by aldehyde dehydrogenase (NAD+): G148_0578.
- 8-Amino-7-(carboxyamino)nonanoate <=> Dethiobiotin. 8-Amino-7-(carboxyamino)nonanoate + ATP <=> Dethiobiotin + ADP + Orthophosphate (R12934, EC 6.3.3.3). Catalysed by dethiobiotin synthetase: G148_1797.
- Decaprenol phosphate + UDP-N-acetyl-D-glucosamine <=> GlcNAc-pyrophosphoryldecaprenol. UDP-N-acetyl-D-glucosamine + Decaprenol phosphate <=> UMP + GlcNAc-pyrophosphoryldecaprenol (R12075, EC 2.7.8.35). Catalysed by UDP-GlcNAc:undecaprenyl-phosphate/decaprenyl-phosphate GlcNAc-1-phosphate transferase: G148_0385.
- N4-Acetylaminobutanal <=> 4-Acetamidobutanoate. N4-Acetylaminobutanal + NAD+ + H2O <=> 4-Acetamidobutanoate + NADH + H+ (R05050, EC 1.2.1.3). Catalysed by aldehyde dehydrogenase (NAD+): G148_0578.
- (S)-Malate <=> Pyruvate + CO2. (S)-Malate + NADP+ <=> Pyruvate + CO2 + NADPH + H+ (R00216, EC 1.1.1.40). Catalysed by malate dehydrogenase (oxaloacetate-decarboxylating)(NADP+): G148_0082.
- Sulfite <=> Hydrogen sulfide. Hydrogen sulfide + 3 NADP+ + 3 H2O <=> Sulfite + 3 NADPH + 3 H+ (R00858, EC 1.8.1.2). Catalysed by sulfite reductase (NADPH) flavoprotein alpha-component: G148_1902.
- 1-Acyl-sn-glycerol 3-phosphate <=> Phosphatidate. Phosphatidate + CoA <=> 1-Acyl-sn-glycerol 3-phosphate + Acyl-CoA (R02241, EC 2.3.1.51). Catalysed by 1-acyl-sn-glycerol-3-phosphate acyltransferase: G148_0089.
- 2,5-Dioxopentanoate <=> 2-Oxoglutarate. 2,5-Dioxopentanoate + NADP+ + H2O <=> 2-Oxoglutarate + NADPH + H+ (R00264, EC 1.2.1.3). Catalysed by aldehyde dehydrogenase (NAD+): G148_0578.
- L-Ornithine <=> L-Glutamate 5-semialdehyde. L-Ornithine + 2-Oxoglutarate <=> L-Glutamate 5-semialdehyde + L-Glutamate (R00667, EC 2.6.1.13). Catalysed by ornithine--oxo-acid transaminase: G148_0616.
- 4-Amino-5-hydroxymethyl-2-methylpyrimidine diphosphate + 4-Methyl-5-(2-phosphooxyethyl)thiazole <=> Thiamin monophosphate. 4-Amino-5-hydroxymethyl-2-methylpyrimidine diphosphate + 4-Methyl-5-(2-phosphooxyethyl)thiazole <=> Diphosphate + Thiamin monophosphate (R03223, EC 2.5.1.3). Catalysed by thiamine-phosphate pyrophosphorylase: G148_1134.
- Prephenate <=> 3-(4-Hydroxyphenyl)pyruvate. Prephenate + NAD+ <=> 3-(4-Hydroxyphenyl)pyruvate + CO2 + NADH + H+ (R01728, EC 1.3.1.12). Catalysed by prephenate dehydrogenase: G148_1677.
- Succinate semialdehyde <=> Succinate. Succinate semialdehyde + NAD+ + H2O <=> Succinate + NADH + H+ (R00713, EC 1.2.1.16). Catalysed by succinate-semialdehyde dehydrogenase / glutarate-semialdehyde dehydrogenase: G148_0640.
- Succinate semialdehyde <=> Succinate. Succinate semialdehyde + NADP+ + H2O <=> Succinate + NADPH + H+ (R00714, EC 1.2.1.16, 1.2.1.79). Catalysed by succinate-semialdehyde dehydrogenase / glutarate-semialdehyde dehydrogenase: G148_0640.
- alpha-D-Glucose 6-phosphate <=> D-Glucose 1-phosphate. D-Glucose 1-phosphate <=> alpha-D-Glucose 6-phosphate (R00959, EC 5.4.2.2). Catalysed by phosphoglucomutase: G148_0936.
- L-Arogenate <=> L-Phenylalanine. L-Arogenate <=> L-Phenylalanine + H2O + CO2 (R00691, EC 4.2.1.51). Catalysed by prephenate dehydratase: G148_1270.
- Nitrite <=> Ammonia. Ammonia + 2 H2O + 6 Ferricytochrome c <=> Nitrite + 6 Ferrocytochrome c + 6 H+ (R05712, EC 1.7.2.2). Catalysed by nitrite reductase (cytochrome c-552): G148_0682; cytochrome c nitrite reductase small subunit: G148_0681.
- D-Glucose 1-phosphate <=> D-Glucose 6-phosphate (R08639, EC 5.4.2.2). Catalysed by phosphoglucomutase: G148_0936.
- Hexadecanoic acid <=> Palmitoyl-CoA. ATP + Hexadecanoic acid + CoA <=> AMP + Palmitoyl-CoA + Diphosphate (R01280, EC 6.2.1.3). Catalysed by long-chain-fatty-acid---CoA ligase: G148_0976, G148_1222.
- Ubiquinone + NADH + H+ => Ubiquinol + NAD+. Ubiquinone + NADH + H+ + 4 H+ <=> Ubiquinol + NAD+ + 4 H+ (R11945, EC 7.1.1.2). Catalysed by NADH-quinone oxidoreductase subunit A: G148_0895; NADH-quinone oxidoreductase subunit B: G148_0896; NADH-quinone oxidoreductase subunit C: G148_0897; NADH-quinone oxidoreductase subunit D: G148_0898; NADH-quinone oxidoreductase subunit E: G148_0899; NADH-quinone oxidoreductase subunit F: G148_0900; NADH-quinone oxidoreductase subunit G: G148_0902; NADH-quinone oxidoreductase subunit H: G148_0903; NADH-quinone oxidoreductase subunit I: G148_0904; NADH-quinone oxidoreductase subunit J: G148_0905; NADH-quinone oxidoreductase subunit K: G148_0906; NADH-quinone oxidoreductase subunit L: G148_0907; NADH-quinone oxidoreductase subunit M: G148_0908.
- D-Ribose 5-phosphate <=> 5-Phospho-alpha-D-ribose 1-diphosphate. ATP + D-Ribose 5-phosphate <=> AMP + 5-Phospho-alpha-D-ribose 1-diphosphate (R01049, EC 2.7.6.1). Catalysed by ribose-phosphate pyrophosphokinase: G148_0345.
- 2-Oxoadipate <=> Glutaryl-CoA. 2-Oxoadipate + CoA + NAD+ <=> Glutaryl-CoA + CO2 + NADH + H+ (R01933, EC 1.2.1.-). Catalysed by dihydrolipoyl dehydrogenase: G148_0953, G148_1144; 2-oxoglutarate dehydrogenase E2 component (dihydrolipoamide succinyltransferase): G148_1209, G148_1293.
- Malonyl-[acyl-carrier protein] + Hexadecanoyl-[acp] <=> 3-Oxostearoyl-[acp]. Hexadecanoyl-[acp] + Malonyl-[acyl-carrier protein] <=> 3-Oxostearoyl-[acp] + Acyl-carrier protein + CO2 (R07762, EC 2.3.1.179). Catalysed by 3-oxoacyl-[acyl-carrier-protein] synthase II: G148_0636.
- 3-Oxostearoyl-[acp] <=> (3R)-3-Hydroxyoctadecanoyl-[acyl-carrier protein]. 3-Oxostearoyl-[acp] + NADPH + H+ <=> (3R)-3-Hydroxyoctadecanoyl-[acyl-carrier protein] + NADP+ (R07763, EC 1.1.1.100). Catalysed by 3-oxoacyl-[acyl-carrier protein] reductase: G148_0442.
- (2E)-Octadecenoyl-[acp] <=> Octadecanoyl-[acyl-carrier protein]. (2E)-Octadecenoyl-[acp] + NADH + H+ <=> Octadecanoyl-[acyl-carrier protein] + NAD+ (R07765, EC 1.3.1.9). Catalysed by enoyl-[acyl-carrier protein] reductase I: G148_1572; enoyl-[acyl-carrier protein] reductase II: G148_0827.
- CoA <=> Acyl-carrier protein. CoA + Apo-[acyl-carrier protein] <=> Adenosine 3',5'-bisphosphate + Acyl-carrier protein (R01625, EC 2.7.8.-). Catalysed by 4'-phosphopantetheinyl transferase: G148_1114.
- Acetoacetyl-CoA <=> Acetoacetate. Succinyl-CoA + Acetoacetate <=> Succinate + Acetoacetyl-CoA (R00410, EC 2.8.3.5). Catalysed by 3-oxoacid CoA-transferase subunit A: G148_1299; 3-oxoacid CoA-transferase subunit B: G148_1298.
- Acetoacetyl-CoA <=> (S)-3-Hydroxybutanoyl-CoA. (S)-3-Hydroxybutanoyl-CoA + NADP+ <=> Acetoacetyl-CoA + NADPH + H+ (R01976, EC 1.1.1.157). Catalysed by 3-hydroxybutyryl-CoA dehydrogenase: G148_1381.
- Propanoyl-CoA <=> 2-Methylacetoacetyl-CoA. Propanoyl-CoA + Acetyl-CoA <=> CoA + 2-Methylacetoacetyl-CoA (R00927, EC 2.3.1.16). Catalysed by acetyl-CoA acyltransferase: G148_1567.
- L-Glutamate <=> L-Glutamine. L-Glutamine + H2O <=> L-Glutamate + Ammonia (R00256, EC 6.3.5.5). Catalysed by carbamoyl-phosphate synthase large subunit: G148_1176; carbamoyl-phosphate synthase small subunit: G148_1173.
- 2-Oxoglutaramate <=> 2-Oxoglutarate. 2-Oxoglutaramate + H2O <=> 2-Oxoglutarate + Ammonia (R00269, EC 3.5.1.3). Catalysed by omega-amidase: G148_0353.
- L-Glutamate <=> D-Glutamate (R00260, EC 5.1.1.3). Catalysed by glutamate racemase: G148_0989.
- L-Glutamate <=> (S)-1-Pyrroline-5-carboxylate. (S)-1-Pyrroline-5-carboxylate + NAD+ + 2 H2O <=> L-Glutamate + NADH + H+ (R00707, EC 1.2.1.88). Catalysed by 1-pyrroline-5-carboxylate dehydrogenase: G148_0923.
- (4R)-4-Hydroxy-2-oxoglutarate <=> L-erythro-4-Hydroxyglutamate. L-erythro-4-Hydroxyglutamate + 2-Oxoglutarate <=> (4R)-4-Hydroxy-2-oxoglutarate + L-Glutamate (R05052, EC 2.6.1.1). Catalysed by aspartate aminotransferase: G148_0484, G148_0937, G148_1520.
- L-erythro-4-Hydroxyglutamate <=> L-1-Pyrroline-3-hydroxy-5-carboxylate. L-1-Pyrroline-3-hydroxy-5-carboxylate + NAD+ + 2 H2O <=> L-erythro-4-Hydroxyglutamate + NADH + H+ (R04444, EC 1.2.1.88). Catalysed by 1-pyrroline-5-carboxylate dehydrogenase: G148_0923.
- L-erythro-4-Hydroxyglutamate <=> L-1-Pyrroline-3-hydroxy-5-carboxylate. L-1-Pyrroline-3-hydroxy-5-carboxylate + NADP+ + 2 H2O <=> L-erythro-4-Hydroxyglutamate + NADPH + H+ (R04445, EC 1.2.1.88). Catalysed by 1-pyrroline-5-carboxylate dehydrogenase: G148_0923.
- L-erythro-4-Hydroxyglutamate <=> L-4-Hydroxyglutamate semialdehyde. L-erythro-4-Hydroxyglutamate + NADH + H+ <=> L-4-Hydroxyglutamate semialdehyde + NAD+ + H2O (R05051, EC 1.2.1.88). Catalysed by 1-pyrroline-5-carboxylate dehydrogenase: G148_0923.
- Glycine <=> L-2-Amino-3-oxobutanoic acid. Acetyl-CoA + Glycine <=> CoA + L-2-Amino-3-oxobutanoic acid (R00371, EC 2.3.1.29). Catalysed by glycine C-acetyltransferase: G148_1121, G148_1151.
- Acetate <=> Acetyl adenylate. ATP + Acetate <=> Diphosphate + Acetyl adenylate (R00316, EC 6.2.1.1). Catalysed by acetyl-CoA synthetase: G148_1318.
- Acetyl adenylate <=> Acetyl-CoA. Acetyl adenylate + CoA <=> AMP + Acetyl-CoA (R00236, EC 6.2.1.1). Catalysed by acetyl-CoA synthetase: G148_1318.
- Acetaldehyde <=> Acetate. Acetaldehyde + NAD+ + H2O <=> Acetate + NADH + H+ (R00710, EC 1.2.1.3). Catalysed by aldehyde dehydrogenase (NAD+): G148_0578.
- alpha-D-Ribose 1,2-cyclic phosphate 5-phosphate <=> D-Ribose 1,5-bisphosphate. alpha-D-Ribose 1,2-cyclic phosphate 5-phosphate + H2O <=> D-Ribose 1,5-bisphosphate (R10205, EC 3.1.4.55). Catalysed by phosphoribosyl 1,2-cyclic phosphate phosphodiesterase: G148_1866.
- (R)-Lactate <=> Methylglyoxal. (R)-Lactate <=> Methylglyoxal + H2O (R09796, EC 4.2.1.130). Catalysed by D-lactate dehydratase / protein deglycase: G148_0856.
- Pyruvate <=> Acetyl-CoA. Pyruvate + CoA + NAD+ <=> Acetyl-CoA + CO2 + NADH + H+ (R00209, EC 1.2.1.104). Catalysed by pyruvate dehydrogenase E1 component subunit alpha: G148_1844; pyruvate dehydrogenase E1 component subunit beta: G148_1029; dihydrolipoyl dehydrogenase: G148_0953, G148_1144; pyruvate dehydrogenase E2 component (dihydrolipoyllysine-residue acetyltransferase): G148_1845.
- L-Cysteate <=> 3-Sulfopyruvate. L-Cysteate + 2-Oxoglutarate <=> 3-Sulfopyruvate + L-Glutamate (R02433, EC 2.6.1.1). Catalysed by aspartate aminotransferase: G148_0484, G148_0937, G148_1520.
- D-Alanine <=> D-Alanyl-D-alanine. ATP + 2 D-Alanine <=> ADP + Orthophosphate + D-Alanyl-D-alanine (R01150, EC 6.3.2.4). Catalysed by D-alanine-D-alanine ligase: G148_2010.
- 3-Sulfinylpyruvate <=> 3-Sulfino-L-alanine. 3-Sulfino-L-alanine + 2-Oxoglutarate <=> 3-Sulfinylpyruvate + L-Glutamate (R02619, EC 2.6.1.1). Catalysed by aspartate aminotransferase: G148_0484, G148_0937, G148_1520.
- L-Cysteine + [Enzyme]-cysteine <=> [Enzyme]-S-sulfanylcysteine. [Enzyme]-cysteine + L-Cysteine <=> [Enzyme]-S-sulfanylcysteine + L-Alanine (R07460, EC 2.8.1.7). Catalysed by cysteine desulfurase: G148_1140.
- Mercaptopyruvate <=> L-Cysteine. L-Cysteine + 2-Oxoglutarate <=> Mercaptopyruvate + Glutamate (R00896, EC 2.6.1.1). Catalysed by aspartate aminotransferase: G148_0484, G148_0937, G148_1520.
- Methylglyoxal <=> Hydroxyacetone. Methylglyoxal + NADPH + H+ <=> Hydroxyacetone + NADP+ (R02528, EC 1.1.1.-). Catalysed by NADP-dependent alcohol dehydrogenase: G148_1224.
- Phosphoenolpyruvate <=> Pyruvate. Nucleoside triphosphate + Pyruvate <=> NDP + Phosphoenolpyruvate (R02320, EC 2.7.1.40). Catalysed by pyruvate kinase: G148_0639.
- 2-Oxoglutarate <=> Succinyl-CoA. 2-Oxoglutarate + CoA + NAD+ <=> Succinyl-CoA + CO2 + NADH + H+ (R08549, EC 1.2.1.105). Catalysed by 2-oxoglutarate dehydrogenase E1 component: G148_1208; dihydrolipoyl dehydrogenase: G148_0953, G148_1144; 2-oxoglutarate dehydrogenase E2 component (dihydrolipoamide succinyltransferase): G148_1209, G148_1293.
- 2-Hydroxy-2,4-pentadienoate <=> 2-Hydroxy-6-oxonona-2,4-diene-1,9-dioate. 2-Hydroxy-2,4-pentadienoate + Succinate <=> 2-Hydroxy-6-oxonona-2,4-diene-1,9-dioate + H2O (R02603, EC 3.7.1.14). Catalysed by 2-hydroxy-6-oxonona-2,4-dienedioate hydrolase: G148_0564.
- (S)-Methylmalonate semialdehyde <=> Methylmalonate. (S)-Methylmalonate semialdehyde + NAD+ + H2O <=> Methylmalonate + NADH + H+ (R03869, EC 1.2.1.3). Catalysed by aldehyde dehydrogenase (NAD+): G148_0578.
- Phenylpyruvate <=> 2-Hydroxyphenylacetate. Phenylpyruvate + Oxygen <=> 2-Hydroxyphenylacetate + CO2 (R01372, EC 1.13.11.27). Catalysed by 4-hydroxyphenylpyruvate dioxygenase: G148_0957.
- L-Phenylalanine <=> 2-Phenylacetamide. L-Phenylalanine + Oxygen <=> 2-Phenylacetamide + CO2 (R00698, EC 1.11.1.21). Catalysed by catalase-peroxidase: G148_0176.
- 4-Coumaryl alcohol <=> p-Hydroxyphenyl lignin (R04007, EC 1.11.1.21). Catalysed by catalase-peroxidase: G148_0176.
- Coniferyl alcohol <=> Guaiacyl lignin (R02596, EC 1.11.1.21). Catalysed by catalase-peroxidase: G148_0176.
- Sinapyl alcohol <=> Syringyl lignin (R03919, EC 1.11.1.21). Catalysed by catalase-peroxidase: G148_0176.
- Itaconate <=> Itaconyl-CoA. ATP + Itaconate + CoA <=> ADP + Orthophosphate + Itaconyl-CoA (R02404, EC 6.2.1.5). Catalysed by succinyl-CoA synthetase alpha subunit: G148_1009; succinyl-CoA synthetase beta subunit: G148_2018.
- GTP <=> Guanosine 3'-diphosphate 5'-triphosphate. ATP + GTP <=> AMP + Guanosine 3'-diphosphate 5'-triphosphate (R00429, EC 2.7.6.5). Catalysed by GTP diphosphokinase / guanosine-3',5'-bis(diphosphate) 3'-diphosphatase: G148_1400.
- Guanosine 3'-diphosphate 5'-triphosphate <=> Guanosine 3',5'-bis(diphosphate). Guanosine 3'-diphosphate 5'-triphosphate + H2O <=> Guanosine 3',5'-bis(diphosphate) + Orthophosphate (R03409, EC 3.6.1.11, 3.6.1.40). Catalysed by exopolyphosphatase / guanosine-5'-triphosphate,3'-diphosphate pyrophosphatase: G148_1060.
- Guanosine 3',5'-bis(diphosphate) <=> GDP. Guanosine 3',5'-bis(diphosphate) + H2O <=> GDP + Diphosphate (R00336, EC 3.1.7.2). Catalysed by GTP diphosphokinase / guanosine-3',5'-bis(diphosphate) 3'-diphosphatase: G148_1400.
- GDP <=> GTP. GTP + Pyruvate <=> GDP + Phosphoenolpyruvate (R00430, EC 2.7.1.40). Catalysed by pyruvate kinase: G148_0639.
- Guanine <=> GMP. GMP + Diphosphate <=> Guanine + 5-Phospho-alpha-D-ribose 1-diphosphate (R01229, EC 2.4.2.8). Catalysed by hypoxanthine phosphoribosyltransferase: G148_1554.
- Xanthine <=> Xanthosine 5'-phosphate. Xanthosine 5'-phosphate + Diphosphate <=> Xanthine + 5-Phospho-alpha-D-ribose 1-diphosphate (R02142, EC 2.4.2.8). Catalysed by hypoxanthine phosphoribosyltransferase: G148_1554.
- Xanthosine 5'-phosphate <=> Xanthosine. Xanthosine 5'-phosphate + H2O <=> Xanthosine + Orthophosphate (R02719, EC 3.1.3.5). Catalysed by 5'-nucleotidase: G148_1192; 5'/3'-nucleotidase: G148_0428; 5'-nucleotidase / UDP-sugar diphosphatase: G148_1191.
- Xanthosine <=> Xanthine. Xanthosine + Orthophosphate <=> Xanthine + alpha-D-Ribose 1-phosphate (R02297, EC 2.4.2.1). Catalysed by purine-nucleoside phosphorylase: G148_0959.
- dGTP <=> dGMP. dGTP + H2O <=> dGMP + Diphosphate (R01855, EC 3.6.1.-). Catalysed by XTP/dITP diphosphohydrolase: G148_1557.
- dGTP <=> Deoxyguanosine. dGTP + H2O <=> Deoxyguanosine + Triphosphate (R01856, EC 3.1.5.1). Catalysed by dGTPase: G148_1472.
- Deoxyguanosine <=> dGMP. dGMP + H2O <=> Deoxyguanosine + Orthophosphate (R01968, EC 3.1.3.5). Catalysed by 5'-nucleotidase: G148_1192; 5'/3'-nucleotidase: G148_0428; 5'-nucleotidase / UDP-sugar diphosphatase: G148_1191.
- Deoxyguanosine <=> Guanine. Deoxyguanosine + Orthophosphate <=> Guanine + 2-Deoxy-D-ribose 1-phosphate (R01969, EC 2.4.2.1). Catalysed by purine-nucleoside phosphorylase: G148_0959.
- Dihydrofolate <=> Folate. Dihydrofolate + NAD+ <=> Folate + NADH + H+ (R02235, EC 1.5.1.3). Catalysed by dihydrofolate reductase: G148_0885, G148_1770.
- Folate <=> Tetrahydrofolate. Tetrahydrofolate + 2 NAD+ <=> Folate + 2 NADH + 2 H+ (R00937, EC 1.5.1.3). Catalysed by dihydrofolate reductase: G148_0885, G148_1770.
- Folinic acid <=> 5,10-Methenyltetrahydrofolate. ATP + Folinic acid + H+ <=> ADP + Orthophosphate + 5,10-Methenyltetrahydrofolate (R02301, EC 6.3.3.2). Catalysed by 5-formyltetrahydrofolate cyclo-ligase: G148_0662.
- Tetrahydrofolate <=> 10-Formyltetrahydrofolate. L-Methionyl-tRNA + 10-Formyltetrahydrofolate <=> Tetrahydrofolate + N-Formylmethionyl-tRNA (R03940, EC 2.1.2.9). Catalysed by methionyl-tRNA formyltransferase: G148_0990.
- Tetrahydrofolate <=> 5,10-Methenyltetrahydrofolate. 5'-Phosphoribosylglycinamide + 5,10-Methenyltetrahydrofolate + H2O <=> 5'-Phosphoribosyl-N-formylglycinamide + Tetrahydrofolate (R04326, EC 2.1.2.2). Catalysed by phosphoribosylglycinamide formyltransferase 1: G148_1436.
- Folate <=> Tetrahydrofolate. Tetrahydrofolate + 2 NADP+ <=> Folate + 2 NADPH + 2 H+ (R00940, EC 1.5.1.3). Catalysed by dihydrofolate reductase: G148_0885, G148_1770.
- Dihydrofolate <=> Folate. Dihydrofolate + NADP+ <=> Folate + NADPH + H+ (R02236, EC 1.5.1.3). Catalysed by dihydrofolate reductase: G148_0885, G148_1770.
- Thiosulfate <=> Sulfite. Thiosulfate + Cyanide ion <=> Sulfite + Thiocyanate (R01931, EC 2.8.1.1). Catalysed by thiosulfate sulfurtransferase: G148_0290, G148_0292, G148_2001.
- Adenosine <=> Adenine. Adenosine + Orthophosphate <=> Adenine + alpha-D-Ribose 1-phosphate (R01561, EC 2.4.2.1). Catalysed by purine-nucleoside phosphorylase: G148_0959.
- AMP <=> Adenine. AMP + Diphosphate <=> Adenine + 5-Phospho-alpha-D-ribose 1-diphosphate (R00190, EC 2.4.2.7). Catalysed by adenine phosphoribosyltransferase: G148_0404.
- dATP <=> dADP. dATP + Pyruvate <=> dADP + Phosphoenolpyruvate (R01138, EC 2.7.1.40). Catalysed by pyruvate kinase: G148_0639.
- dADP <=> dAMP. ATP + dAMP <=> ADP + dADP (R01547, EC 2.7.4.3). Catalysed by adenylate kinase: G148_1553.
- dAMP <=> Deoxyadenosine. dAMP + H2O <=> Deoxyadenosine + Orthophosphate (R02088, EC 3.1.3.5). Catalysed by 5'-nucleotidase: G148_1192; 5'/3'-nucleotidase: G148_0428; 5'-nucleotidase / UDP-sugar diphosphatase: G148_1191.
- Deoxyadenosine <=> Adenine. Deoxyadenosine + Orthophosphate <=> Adenine + 2-Deoxy-D-ribose 1-phosphate (R02557, EC 2.4.2.1). Catalysed by purine-nucleoside phosphorylase: G148_0959.
- dAMP <=> Deoxyadenosine. ATP + Deoxyadenosine <=> ADP + dAMP (R02089, EC 2.7.1.76). Catalysed by deoxyadenosine/deoxycytidine kinase: G148_1492.
- L-Methionine <=> L-Methionine S-oxide. L-Methionine + Thioredoxin disulfide + H2O <=> L-Methionine S-oxide + Thioredoxin (R02025, EC 1.8.4.14). Catalysed by L-methionine (R)-S-oxide reductase: G148_1864.
- Cob(I)yrinate a,c diamide <=> Adenosyl cobyrinate a,c diamide. Cob(I)yrinate a,c diamide + ATP <=> Adenosyl cobyrinate a,c diamide + Triphosphate (R05220, EC 2.5.1.17). Catalysed by cob(I)alamin adenosyltransferase: G148_1888.
- 1-(5'-Phosphoribosyl)-5-amino-4-imidazolecarboxamide <=> 5-Amino-4-imidazolecarboxyamide. 1-(5'-Phosphoribosyl)-5-amino-4-imidazolecarboxamide + Diphosphate <=> 5-Amino-4-imidazolecarboxyamide + 5-Phospho-alpha-D-ribose 1-diphosphate (R04378, EC 2.4.2.7). Catalysed by adenine phosphoribosyltransferase: G148_0404.
- Hypoxanthine <=> Adenine. Adenine + H2O <=> Hypoxanthine + Ammonia (R01244, EC 3.5.4.2). Catalysed by adenine deaminase: G148_0520.
- Hypoxanthine <=> Deoxyinosine. Deoxyinosine + Orthophosphate <=> Hypoxanthine + 2-Deoxy-D-ribose 1-phosphate (R02748, EC 2.4.2.1). Catalysed by purine-nucleoside phosphorylase: G148_0959.
- IMP <=> Hypoxanthine. IMP + Diphosphate <=> Hypoxanthine + 5-Phospho-alpha-D-ribose 1-diphosphate (R01132, EC 2.4.2.8). Catalysed by hypoxanthine phosphoribosyltransferase: G148_1554.
- Dimethylallyl diphosphate <=> tRNA containing 6-isopentenyladenosine. Dimethylallyl diphosphate + tRNA adenine <=> Diphosphate + tRNA containing 6-isopentenyladenosine (R01122, EC 2.5.1.75). Catalysed by tRNA dimethylallyltransferase: G148_0458.
- 3-Methyl-2-oxobutanoic acid <=> [Dihydrolipoyllysine-residue (2-methylpropanoyl)transferase] S-(2-methylpropanoyl)dihydrolipoyllysine. 3-Methyl-2-oxobutanoic acid + Enzyme N6-(lipoyl)lysine <=> [Dihydrolipoyllysine-residue (2-methylpropanoyl)transferase] S-(2-methylpropanoyl)dihydrolipoyllysine + CO2 (R01701, EC 1.2.4.4). Catalysed by 2-oxoisovalerate dehydrogenase E1 component: G148_1238.
- 2-Oxobutanoate <=> 2-(alpha-Hydroxypropyl)thiamine diphosphate. 2-Oxobutanoate + Thiamin diphosphate <=> 2-(alpha-Hydroxypropyl)thiamine diphosphate + CO2 (R10996, EC 1.2.4.4). Catalysed by 2-oxoisovalerate dehydrogenase E1 component: G148_1238.
- 2-(alpha-Hydroxypropyl)thiamine diphosphate <=> Enzyme N6-(S-propyldihydrolipoyl)lysine. 2-(alpha-Hydroxypropyl)thiamine diphosphate + Enzyme N6-(lipoyl)lysine <=> Enzyme N6-(S-propyldihydrolipoyl)lysine + Thiamin diphosphate (R10997, EC 1.2.4.4). Catalysed by 2-oxoisovalerate dehydrogenase E1 component: G148_1238.
- (S)-3-Methyl-2-oxopentanoic acid <=> [Dihydrolipoyllysine-residue (2-methylpropanoyl)transferase] S-(2-methylbutanoyl)dihydrolipoyllysine. (S)-3-Methyl-2-oxopentanoic acid + Enzyme N6-(lipoyl)lysine <=> [Dihydrolipoyllysine-residue (2-methylpropanoyl)transferase] S-(2-methylbutanoyl)dihydrolipoyllysine + CO2 (R04225, EC 1.2.4.4). Catalysed by 2-oxoisovalerate dehydrogenase E1 component: G148_1238.
- D-Fructose 1-phosphate <=> Glycerone phosphate. D-Fructose 1-phosphate <=> Glycerone phosphate + D-Glyceraldehyde (R02568, EC 4.1.2.13). Catalysed by fructose-bisphosphate aldolase, class II: G148_0692.
- beta-D-Glucose <=> beta-D-Glucose 6-phosphate. ATP + beta-D-Glucose <=> ADP + beta-D-Glucose 6-phosphate (R01600, EC 2.7.1.2). Catalysed by glucokinase: G148_2037; glucokinase: G148_0255.
- alpha-D-Glucose <=> Dextrin. Dextrin + H2O <=> D-Glucose + Dextrin (R01791, EC 3.2.1.3). Catalysed by glucan 1,4-alpha-glucosidase: G148_1605.
- CTP <=> CMP. CTP + H2O <=> CMP + Diphosphate (R00515, EC 3.6.1.-). Catalysed by nucleoside triphosphate pyrophosphatase: G148_0711.
- CMP <=> Cytidine. CMP + H2O <=> Cytidine + Orthophosphate (R00511, EC 3.1.3.5). Catalysed by 5'-nucleotidase: G148_1192; 5'/3'-nucleotidase: G148_0428; 5'-nucleotidase / UDP-sugar diphosphatase: G148_1191.
- Cytidine <=> Uridine. Cytidine + H2O <=> Uridine + Ammonia (R01878, EC 3.5.4.5). Catalysed by cytidine deaminase: G148_1283.
- CMP <=> Cytidine. ATP + Cytidine <=> ADP + CMP (R00513, EC 2.7.1.48). Catalysed by uridine kinase: G148_1367.
- CMP <=> Cytidine. UTP + Cytidine <=> UDP + CMP (R00516). Catalysed by uridine kinase: G148_1367.
- CMP <=> Cytidine. GTP + Cytidine <=> GDP + CMP (R00517, EC 2.7.1.48). Catalysed by uridine kinase: G148_1367.
- CMP <=> Cytidine. dATP + Cytidine <=> dADP + CMP (R01548). Catalysed by uridine kinase: G148_1367.
- CMP <=> Cytidine. dGTP + Cytidine <=> dGDP + CMP (R02091). Catalysed by uridine kinase: G148_1367.
- CMP <=> Cytidine. dCTP + Cytidine <=> dCDP + CMP (R02371). Catalysed by uridine kinase: G148_1367.
- CMP <=> Cytidine. dUTP + Cytidine <=> dUDP + CMP (R02372). Catalysed by uridine kinase: G148_1367.
- CDP <=> CMP. ATP + CMP <=> ADP + CDP (R00512, EC 2.7.4.25). Catalysed by CMP/dCMP kinase: G148_1095.
- dUMP <=> dCMP. dCMP + H2O <=> dUMP + Ammonia (R01663, EC 3.5.4.12). Catalysed by dCMP deaminase: G148_0131.
- L-Serine <=> Dehydroalanine. L-Serine <=> Dehydroalanine + H2O (R00590, EC 4.3.1.17). Catalysed by L-serine dehydratase: G148_1896.
- L-Serine <=> L-Cysteine. L-Serine + Hydrogen sulfide <=> L-Cysteine + H2O (R00891, EC 4.2.1.22). Catalysed by cystathionine beta-synthase: G148_1149.
- L-Serine <=> 5,10-Methylenetetrahydromethanopterin. L-Serine + 5,6,7,8-Tetrahydromethanopterin <=> 5,10-Methylenetetrahydromethanopterin + Glycine + H2O (R09099, EC 2.1.2.1). Catalysed by glycine hydroxymethyltransferase: G148_0860.
- N-Acetyl-D-glucosamine <=> N-Acetyl-alpha-D-glucosamine 1-phosphate. N-Acetyl-D-glucosamine + ATP <=> N-Acetyl-alpha-D-glucosamine 1-phosphate + ADP (R08968, EC 2.7.1.162, 2.7.1.-). Catalysed by N-acetylmuramate 1-kinase: G148_0142.
- Chitobiose <=> N-Acetyl-D-glucosamine. Chitobiose + H2O <=> 2 N-Acetyl-D-glucosamine (R00022, EC 3.2.1.52). Catalysed by beta-N-acetylhexosaminidase: G148_0096.
- Uroporphyrinogen I <=> Coproporphyrinogen I. Uroporphyrinogen I <=> Coproporphyrinogen I + 4 CO2 (R04972, EC 4.1.1.37). Catalysed by uroporphyrinogen decarboxylase: G148_0239.
- alpha-D-Ribose 1-phosphate <=> D-Ribose 5-phosphate (R01057, EC 5.4.2.2). Catalysed by phosphoglucomutase: G148_0936.
- UMP <=> UTP. UTP + H2O <=> UMP + Diphosphate (R00662, EC 3.6.1.-). Catalysed by nucleoside triphosphate pyrophosphatase: G148_0711.
- UMP <=> Uridine. UMP + H2O <=> Uridine + Orthophosphate (R00963, EC 3.1.3.5). Catalysed by 5'-nucleotidase: G148_1192; 5'/3'-nucleotidase: G148_0428; 5'-nucleotidase / UDP-sugar diphosphatase: G148_1191.
- UMP <=> Uracil. UMP + Diphosphate <=> Uracil + 5-Phospho-alpha-D-ribose 1-diphosphate (R00966, EC 2.4.2.9). Catalysed by uracil phosphoribosyltransferase: G148_0026.
- UMP <=> Uridine. UTP + Uridine <=> UDP + UMP (R00967). Catalysed by uridine kinase: G148_1367.
- UMP <=> Uridine. GTP + Uridine <=> GDP + UMP (R00968, EC 2.7.1.48). Catalysed by uridine kinase: G148_1367.
- UMP <=> Uridine. ITP + Uridine <=> IDP + UMP (R00970). Catalysed by uridine kinase: G148_1367.
- UMP <=> Uridine. dGTP + Uridine <=> dGDP + UMP (R01880). Catalysed by uridine kinase: G148_1367.
- UMP <=> Uridine. dTTP + Uridine <=> dTDP + UMP (R02097). Catalysed by uridine kinase: G148_1367.
- UMP <=> Uridine. dCTP + Uridine <=> dCDP + UMP (R02327). Catalysed by uridine kinase: G148_1367.
- UMP <=> Uridine. dUTP + Uridine <=> dUDP + UMP (R02332). Catalysed by uridine kinase: G148_1367.
- Thiamin diphosphate <=> Thiamin monophosphate. Thiamin diphosphate + H2O <=> Thiamin monophosphate + Orthophosphate (R00615, EC 3.6.1.-). Catalysed by ribosome biogenesis GTPase / thiamine phosphate phosphatase: G148_1365.
- Thiamin diphosphate <=> Thiamin triphosphate. Thiamin diphosphate + ADP <=> Thiamin triphosphate + AMP (R11319, EC 2.7.4.3). Catalysed by adenylate kinase: G148_1553.
